AGORA2 Escherichia coli 10 0833: Vitamin B2 metabolism
Organism: Escherichia coli 10 0833
15 reactions and 20 genes.

reaction | equation | compartment | EC | gene rule | PMID
3,4-Dihydroxy-2-butanone-4-phosphate synthase | D-ribulose 5-phosphate(2-) => 3,4-dihydroxy-2-butanone 4-phosphate + Formate + H+ | cytosol | 4.1.99.12 | 1005466.3.4054_6.peg | -
riboflavin synthase | 4-(1-D-Ribitylamino)-5-aminouracil + 3,4-dihydroxy-2-butanone 4-phosphate => 6,7-Dimethyl-8-(1-D-ribityl)lumazine + 2 H2O + phosphate | cytosol | 2.5.1.9 | 1005466.3.685_8.peg | -
riboflavin synthase | 2 6,7-Dimethyl-8-(1-D-ribityl)lumazine => 4-(1-D-Ribitylamino)-5-aminouracil + Riboflavin | cytosol | 2.5.1.9 | 1005466.3.2249_10.peg | -
Riboflavin Kinase | ATP + Riboflavin => ADP + FMN + H+ | cytosol | 2.7.1.26 | 1005466.3.223_19_17.peg | -
Acid Phosphatase (FMN) | FMN + H2O => phosphate + Riboflavin | cytosol | 3.1.3.2 | WP_000114286.1 or WP_000985542.1 | -
FMN Adenylyltransferase | ATP + FMN + H+ => FAD + Diphosphate | cytosol | 2.7.7.2 | 1005466.3.223_19_17.peg | -
FMN reductase | FMN + H+ + NADH => Reduced FMN + NAD+ | cytosol | 1.5.1.29 | BD51_RS19480 or WP_001028088.1 | -
diaminohydroxyphosphoribosylaminopryrimidine deaminase (25drapp) | 2,5-Diamino-6-(ribosylamino)-4-(3H)-pyrimidinone 5-phosphate + H2O + H+ => 5-Amino-6-(5-phosphoribosylamino)uracil + Ammonium | cytosol | 3.5.4.26 | 1005466.3.684_2_5.peg | -
5-amino-6-(5-phosphoribosylamino)uracil reductase | 5-Amino-6-(5-phosphoribosylamino)uracil + H+ + NADPH => 5-Amino-6-(5-phosphoribitylamino)uracil + NADP+ | cytosol | 1.1.1.193 | 1005466.3.684_2_5.peg | -
pyrimidine phosphatase | 5-Amino-6-(5-phosphoribitylamino)uracil + H2O => 4-(1-D-Ribitylamino)-5-aminouracil + phosphate | cytosol | 3.1.3.- | WP_001302045.1 | -
Ferroxidase | 4 Fe2+ + 4 H+ + O2 => 4 Fe3+ + 2 H2O | cytosol | 1.16.3.1 | BD51_RS20115 | -
GTP cyclohydrolase II | GTP + 3 H2O => 2,5-Diamino-6-hydroxy-4-(5-phosphoribosylamino)-pyrimidine + Formate + 2 H+ + Diphosphate | cytosol | 3.5.4.25 | 1005466.3.1895.peg | -
diaminohydroxyphosphoribosylaminopyrimidine deaminase | 2,5-Diamino-6-hydroxy-4-(5-phosphoribosylamino)-pyrimidine + H2O + H+ => 5-Amino-6-(5-phosphoribosylamino)uracil + Ammonium | cytosol | 3.5.4.26 | (BD51_RS22310 and BD51_RS22310) or (WP_012779384.1 or BD51_RS07170) | -
GTP diphosphokinase | ATP + GTP => AMP + Guanosine 3-diphosphate 5-triphosphate + H+ | cytosol | 2.7.6.5 | BD51_RS07700 or BD51_RS03205 or WP_000226815.1 | -
5-Nucleotidase (dTMP) | H2O + NMN => phosphate + N-Ribosylnicotinamide | cytosol | 3.1.3.35, 3.1.3.5, 3.1.3.89 | BD51_RS21975 or BD51_RS00915 | -

Genes: WP_000114286.1, WP_000985542.1, 1005466.3.684_2_5.peg, 1005466.3.4054_6.peg, BD51_RS22310, WP_012779384.1, BD51_RS07170, BD51_RS20115, 1005466.3.223_19_17.peg, BD51_RS19480, WP_001028088.1, 1005466.3.1895.peg, BD51_RS07700, BD51_RS03205, WP_000226815.1, BD51_RS21975, BD51_RS00915, WP_001302045.1, 1005466.3.685_8.peg, 1005466.3.2249_10.peg